One subsystem of 2702.181 (emmamglass/bacterialvaginosis_interactions), a genome-scale metabolic model of Gardnerella vaginalis: 10 reactions and 14 genes.
The model file names no subsystems; reactions are grouped by the subsystem or pathway that their identifiers have in BiGG, VMH, KEGG or MetaCyc, so a group may be only a fragment of its pathway.
Gene identifiers with a prefix, such as frc:KX01_641, appear to be sequence matches in KEGG and can belong to other species.

1. ASNN, EC 3.5.1.1, 3.5.1.38
   L-Asparagine + H2O → NH3 + L-Aspartate  (cytosol)
   Genes: frc:KX01_641

2. 2-oxoglutarate-glutamate aminotransferase, EC 2.6.1.1
   2-Oxoglutarate + L-Aspartate ⇌ Oxaloacetate + L-Glutamate  (cytosol)
   Genes: gva:HMPREF0424_1220

3. Glucosamine--Fructose-6-Phosphate Aminotransferase (Isomerizing), EC 2.6.1.16
   L-Glutamine + D-fructose-6-phosphate ⇌ D-Glucosamine phosphate + L-Glutamate  (cytosol)
   Genes: gva:HMPREF0424_1065

4. Glutamate-Ammonia Ligase, EC 6.3.1.2
   ATP + NH3 + L-Glutamate → ADP + Phosphate + L-Glutamine + H+  (cytosol)
   Genes: gva:HMPREF0424_1112 or gva:HMPREF0424_1140

5. GLUN, EC 3.5.1.2, 3.5.1.38, 6.3.5.4
   H2O + L-Glutamine → NH3 + L-Glutamate  (cytosol)
   Genes: gva:HMPREF0424_0917 or haxi:HAALTHF_04080n or gva:HMPREF0424_0918

6. ALT, EC 2.6.1.2
   2-Oxoglutarate + L-Alanine ⇌ Pyruvate + L-Glutamate  (cytosol)
   Genes: gva:HMPREF0424_0819 or gva:HMPREF0424_1311

7. GOGAT, EC 1.4.1.13
   NADP + 2 L-Glutamate ⇌ NADPH + 2-Oxoglutarate + L-Glutamine + H+  (cytosol)
   Genes: dms:E8L03_11935 or fia:NA23_10135

8. Glutamate Dehydrogenase 2, EC 1.4.1.3, 1.4.1.4
   H2O + NADP + L-Glutamate ⇌ NADPH + NH3 + 2-Oxoglutarate + H+  (cytosol)
   Genes: dms:E8L03_11935 or fia:NA23_10135

9. ARGSS, EC 6.3.4.5
   Citrulline + ATP + L-Aspartate → PPi + AMP + 2 H+ + L-Argininosuccinate  (cytosol)
   Genes: gvg:HMPREF0421_20588

10. 2-(Nomega-L-arginino)succinate arginine-lyase (fumarate-forming), EC 4.3.2.1
   L-Argininosuccinate ⇌ L-Arginine + Fumarate  (cytosol)
   Genes: gva:HMPREF0424_0675

Genes: gva:HMPREF0424_1220, gva:HMPREF0424_0917, haxi:HAALTHF_04080n, gva:HMPREF0424_0918, gva:HMPREF0424_0675, gva:HMPREF0424_1065, gva:HMPREF0424_1112, gva:HMPREF0424_1140, gvg:HMPREF0421_20588, gva:HMPREF0424_0819, gva:HMPREF0424_1311, frc:KX01_641, dms:E8L03_11935, fia:NA23_10135

Subsystem: Alanine, aspartate and glutamate metabolism